Sphingolipid metabolism in Cutibacterium acnes C1
Subsystem of 1234380.3 (emmamglass/PATHGENN), a genome-scale metabolic model of Cutibacterium acnes C1. It holds 3 reactions and 9 genes.
The model file names no subsystems; reactions are grouped by the subsystem or pathway that their identifiers have in BiGG, VMH, KEGG or MetaCyc, so a group may be only a fragment of its pathway.
Gene identifiers with a prefix, such as pak:HMPREF0675_3753, appear to be sequence matches in KEGG and can belong to other species.

reaction | equation | compartment | EC | gene rule | PMID
Acylneuraminyl hydrolase | Cerebroside + 5-acetamido-3,5-dideoxy-D-glycero-beta-D-galacto-non-2-ulopyranosonate <-> GM4 + H2O | cytosol | 3.2.1.18 | pak:HMPREF0675_3753 or paw:PAZ_c16480 or pacc:PAC1_03555 or pak:HMPREF0675_4627 or pac:PPA1560 | -
R06099 | LacCer + H2O <-> alpha-D-Galactose + Glucocerebroside | cytosol | 3.2.1.23 | alus:STSP2_02529 or ttm:Tthe_1930 or pacc:PAC1_08745 | -
N-Acylsphingosine amidohydrolase | Ceramide + H2O <-> Sphingoid + Fatty acid | cytosol | 3.5.1.23 | nfr:ERS450000_03561 | -

Genes: pak:HMPREF0675_3753, paw:PAZ_c16480, pacc:PAC1_03555, pak:HMPREF0675_4627, pac:PPA1560, alus:STSP2_02529, ttm:Tthe_1930, pacc:PAC1_08745, nfr:ERS450000_03561